One subsystem of 1689.18 (emmamglass/PATHGENN), a genome-scale metabolic model of Bifidobacterium dentium: 7 reactions and 17 genes.
The model file names no subsystems; reactions are grouped by the subsystem or pathway that their identifiers have in BiGG, VMH, KEGG or MetaCyc, so a group may be only a fragment of its pathway.
The model names genes by KEGG entries, such as gak:X907_0578. These are probably homologs, not this organism's own genes.

- Selenate + ATP <=> PPi + Adenylylselenate in the cytosol. ATP:selenate adenylyltransferase (EC 2.7.7.4), encoded by gak:X907_0578 or brk:CWS35_01960 or cth:Cthe_2537 or pmob:HG718_01310 or sno:Snov_3279 or psim:KR76_22530 or bgz:XH91_06245.
- Selenite + 3 NADPH + 4 H+ <=> 3 H2O + 3 NADP + Selenide in the cytosol. Hydrogen selenide:NADP+ oxidoreductase (EC 1.8.1.-, 1.8.1.9), encoded by tsm:ASU32_13775 or abac:LuPra_00391 or bdn:BBDE_2134.
- Methylselenic acid + 2 NADPH + 3 H+ <=> Methaneselenol + 2 H2O + 2 NADP in the cytosol. methaneselenol:NADP+ oxidoreductase (EC 1.8.1.9), encoded by tsm:ASU32_13775 or abac:LuPra_00391 or bdn:BBDE_2134.
- Selenomethionine + H2O <=> Methaneselenol + NH3 + 2-Oxobutyrate in the cytosol. Selenomethionine methanethiol-lyase (deaminating) (EC 4.4.1.1, 4.4.1.11), encoded by bde:BDP_0406.
- O-Phosphorylhomoserine + Selenocysteine <=> Phosphate + Selenocystathionine in the cytosol. O-phosphorylhomoserine phosphate-lyase (adding selenocysteine) (EC 2.5.1.48), encoded by bde:BDP_0671 or bde:BDP_0672.
- Selenocystathionine + H2O <=> NH3 + Pyruvate + Selenohomocysteine in the cytosol. Selenocystathionine L-homocysteine-lyase (deaminating) (EC 4.4.1.8), encoded by bde:BDP_0050 or bde:BDP_0697.
- Selenohomocysteine + 5-Methyltetrahydropteroyltri-L-glutamate <=> Selenomethionine + Tetrahydropteroyltri-L-glutamate in the cytosol. 5-methyltetrahydropteroyltri-L-glutamate:L-selenohomocysteine Se-methyltransferase (EC 2.1.1.13, 2.1.1.14), encoded by bde:BDP_1111 or bde:BDP_1085.

Subsystem: Selenocompound metabolism